N10-formyl-tetrahydrofolate biosynthesis in an organism or community that the file does not name
Subsystem of BPE_RA11 (Devlin-Moyer/macaw), a genome-scale metabolic model of an organism or community that the file does not name. It holds 8 reactions and 9 genes.

reaction | equation | compartment | EC | gene rule | PMID
methionine synthase;cob(I)alamin-dependent methionine synthase | 5-METHYL-THF-GLU-N + L-homocysteine -> L-methionine + H4PteGlun | system | 2.1.1.13 | BP3594 | -
5,10-methylenetetrahydrofolate:glycine hydroxymethyltransferase;serine hydroxymethyltransferase | L-serine + H4PteGlun <-> glycine + (-)CH2H4folate + H2O | system | 2.1.2.1 | BP2952 | -
glycine cleavage complex;glycine decarboxylase;gcv system | glycine + NAD+ + H4PteGlun <-> ammonium + CO2 + (-)CH2H4folate + NADH | system | - | BP0195 or BP0197 | -
5,10-methylenetetrahydrofolate:NADP+ oxidoreductase;methylenetetrahydrofolate dehydrogenase;NADP-dependent methylenetetrahydrofolate dehydrogenase;NADP-dependent methylene tetrahydrofolate dehydrogenase;NADP+-dependent methylenetetrahydrofolate dehydrogenase | (-)CH2H4folate + NADP+ <-> 5-10-METHENYL-THF-GLU-N + NADPH | system | 1.5.1.5 | BP0990 or BP2522 | -
5,10-methenyl-tetrahydropteroyl-[gamma-Glu] 5-hydrolase (decyclizing);methenyl tetrahydrofolate cyclohydrolase;5,10-methenyltetrahydrofolate 5-hydrolase (decyclizing);methenyltetrahydrofolate cyclohydrolase | 5-10-METHENYL-THF-GLU-N + H2O <-> FORMYL-THF-GLU-N + H+ | system | 3.5.4.9 | BP0990 or BP2522 | -
5,10-methylenetetrahydrofolate reductase;methylene tetrahydrofolate reductase | (-)CH2H4folate + NADH + H+ -> 5-METHYL-THF-GLU-N + NAD+ | system | 1.5.1.20 | BP3066 | -
thymidylate synthase;dTMP synthase;5,10-methylenetetrahydrofolate:dUMP C-methyltransferase | dUMP + (-)CH2H4folate -> DIHYDROFOLATE-GLU-N + dTMP | system | 2.1.1.45 | BP3154 | -
dihydrofolate reductase | DIHYDROFOLATE-GLU-N + NADPH + H+ -> NADP+ + H4PteGlun | system | 1.5.1.3 | BP3155 | -